One subsystem of Path2Models BMID000000141509, a genome-scale metabolic model of Clostridium thermocellum (strain ATCC 27405 / DSM 1237): 1 reaction and 1 gene.
The model assigns no subsystems; reactions are grouped by the KEGG pathway of their KEGG reaction, so a group may be only a fragment of its pathway. Arrows are two-way because the pipeline did not curate directions.

1. delta2-isopentenyl-diphosphate:tRNA isopentenyltransferase, EC 2.5.1.75, 2.5.1.8
   Dimethylallyl diphosphate + polynucleotide <=> diphosphate(3-) + tRNA containing 6-isopentenyladenosine  (intracellular)
   Genes: miaA [Cthe_0775]
   KEGG R01122

Subsystem: Zeatin biosynthesis